bin1 (pavan-kumar-s/community_modelling): guanosine nucleotides degradation III
Organism: an organism or community that the file does not name
29 reactions and 6 genes.

- H2O + AMP → Phosphate + Adenosine in the cytosol. Adenosine 5'-monophosphate phosphohydrolase (EC 3.1.3.5), encoded by NODE_2_169590_168832 or NODE_3_247322_248971.
- Phosphate + Adenosine ⇌ Adenine + Ribose 1-phosphate in the cytosol. Adenosine:phosphate alpha-D-ribosyltransferase (EC 2.4.2.1), encoded by NODE_2_5461_4733.
- Phosphate + Deoxyadenosine ⇌ Adenine + deoxyribose-1-phosphate in the cytosol. Deoxyadenosine:orthophosphate ribosyltransferase (EC 2.4.2.1), encoded by NODE_2_5461_4733.
- Phosphate + Deoxyguanosine ⇌ Guanine + deoxyribose-1-phosphate in the cytosol. Deoxyguanosine:orthophosphate ribosyltransferase (EC 2.4.2.1), encoded by NODE_2_5461_4733 or NODE_5_104003_105199.
- H2O + H+ + Guanine → NH3 + XAN in the cytosol. Guanine aminohydrolase (EC 3.5.4.3), encoded by NODE_1_1086317_1085037.
- H2O + NAD + HYXN ⇌ H+ + NADH + XAN in the cytosol. hypoxanthine:NAD+ oxidoreductase (EC 1.17.1.4, 1.1.1.204), encoded by NODE_1_1405343_1403088.
- H2O + NAD + XAN ⇌ H+ + NADH + Urate in the cytosol. xanthine:NAD+ oxidoreductase (EC 1.17.1.4, 1.1.1.204), encoded by NODE_1_1405343_1403088.
- Phosphate + Guanosine ⇌ Ribose 1-phosphate + Guanine in the cytosol. guanosine:phosphate alpha-D-ribosyltransferase (EC 2.4.2.1), encoded by NODE_2_5461_4733.
- Phosphate + Inosine ⇌ Ribose 1-phosphate + HYXN in the cytosol. inosine:phosphate alpha-D-ribosyltransferase (EC 2.4.2.1), encoded by NODE_2_5461_4733.
- Phosphate + Deoxyinosine ⇌ HYXN + deoxyribose-1-phosphate in the cytosol. Deoxyinosine:orthophosphate ribosyltransferase (EC 2.4.2.1), encoded by NODE_2_5461_4733 or NODE_5_104003_105199.
- Phosphate + Deoxyuridine ⇌ Uracil + deoxyribose-1-phosphate in the cytosol. deoxyuridine:orthophosphate 2-deoxy-D-ribosyltransferase (EC 2.4.2.1), encoded by NODE_2_5461_4733 or NODE_5_104003_105199.
- Phosphate + Nebularine ⇌ Ribose 1-phosphate + Purine in the cytosol. purine-nucleoside:phosphate ribosyltransferase (EC 2.4.2.1), encoded by NODE_2_5461_4733.
- H2O + CMP → Phosphate + Cytidine in the cytosol. Cytidine-5'-monophosphate phosphohydrolase (EC 3.1.3.5), encoded by NODE_2_169590_168832 or NODE_3_247322_248971.
- H2O + UMP → Phosphate + Uridine in the cytosol. Uridine 5'-monophosphate phosphohydrolase (EC 3.1.3.5), encoded by NODE_2_169590_168832 or NODE_3_247322_248971.
- H2O + IMP → Phosphate + Inosine in the cytosol. Inosine 5'-monophosphate phosphohydrolase (EC 3.1.3.5), encoded by NODE_2_169590_168832 or NODE_3_247322_248971.
- H2O + GMP → Phosphate + Guanosine in the cytosol. Guanosine 5'-monophosphate phosphohydrolase (EC 3.1.3.5), encoded by NODE_2_169590_168832 or NODE_3_247322_248971.
- H2O + dTMP → Phosphate + Thymidine in the cytosol. Thymidylate 5'-phosphohydrolase (EC 3.1.3.5), encoded by NODE_2_169590_168832 or NODE_3_247322_248971.
- H2O + dCMP → Phosphate + Deoxycytidine in the cytosol. 2'-Deoxycytidine 5'-monophosphate phosphohydrolase (EC 3.1.3.5), encoded by NODE_2_169590_168832 or NODE_3_247322_248971.
- H2O + dGMP → Phosphate + Deoxyguanosine in the cytosol. 2'-Deoxyguanosine 5'-monophosphate phosphohydrolase (EC 3.1.3.5), encoded by NODE_2_169590_168832 or NODE_3_247322_248971.
- H2O + dAMP → Phosphate + Deoxyadenosine in the cytosol. 2'-Deoxyadenosine 5'-monophosphate phosphohydrolase (EC 3.1.3.5), encoded by NODE_2_169590_168832 or NODE_3_247322_248971.
- H2O + dUMP → Phosphate + Deoxyuridine in the cytosol. 2'-Deoxyuridine 5'-monophosphate phosphohydrolase (EC 3.1.3.5), encoded by NODE_2_169590_168832 or NODE_3_247322_248971.
- H2O + Nicotinamide ribonucleotide → Phosphate + N-Ribosylnicotinamide in the cytosol. Nicotinamide ribonucleotide phosphohydrolase (EC 3.1.3.5), encoded by NODE_2_169590_168832 or NODE_3_247322_248971.
- Phosphate + N-Ribosylnicotinamide → H+ + Nicotinamide + Ribose 1-phosphate in the cytosol. N-Ribosylnicotinamide:orthophosphate ribosyltransferase (EC 2.4.2.1), encoded by NODE_2_5461_4733.
- H2O + XMP → Phosphate + Xanthosine in the cytosol. Xanthosine 5'-phosphate phosphohydrolase (EC 3.1.3.5), encoded by NODE_2_169590_168832 or NODE_3_247322_248971.
- Phosphate + Xanthosine → Ribose 1-phosphate + XAN in the cytosol. Xanthosine:orthophosphate ribosyltransferase (EC 2.4.2.1), encoded by NODE_2_5461_4733.
- H2O + Nicotinate ribonucleotide → Phosphate + Nicotinate D-ribonucleoside in the cytosol. Nicotinate D-ribonucleotide phosphohydrolase (EC 3.1.3.5), encoded by NODE_2_169590_168832 or NODE_3_247322_248971.
- Phosphate + Nicotinate D-ribonucleoside → H+ + Ribose 1-phosphate + Niacin in the cytosol. Nicotinate D-ribonucleoside:orthophosphate ribosyltransferase (EC 2.4.2.1), encoded by NODE_2_5461_4733.
- H2O + 5'-Ribonucleotide → Phosphate + H+ + Ribonucleoside in the cytosol. 5'-ribonucleotide phosphohydrolase (EC 3.1.3.5), encoded by NODE_2_169590_168832 or NODE_3_247322_248971.
- H2O + dIMP → Phosphate + Deoxyinosine in the cytosol. 5'-nucleotidase (dIMP) (EC 3.1.3.5), encoded by NODE_2_169590_168832 or NODE_3_247322_248971.

Genes: NODE_2_169590_168832, NODE_3_247322_248971, NODE_2_5461_4733, NODE_1_1086317_1085037, NODE_1_1405343_1403088, NODE_5_104003_105199